One subsystem of AGORA2 Escherichia coli P0304816 11, a genome-scale metabolic model of Escherichia coli P0304816 11, version 2.01: 22 reactions and 28 genes.

1. Aminoacetone:Oxygen Oxidoreductase (Deaminating) (Flavin-Containing), EC 1.4.3.21, 1.4.3.4, 1.4.3.6
   ammonioacetone + H2O + O2 => Hydrogen peroxide + methylglyoxal + Ammonium  (cytosol)
   Genes: ECP030481611_RS12270
   Rhea 28189; KEGG R02529; MetaNetX MNXR95149

2. aspartate kinase, irreversible
   L-aspartate + ATP => 4-Phospho-L-aspartate + ADP  (cytosol)
   Genes: 1116187.3.4619.peg or 1116187.3.4697.peg or 1116187.3.5200.peg

3. aspartate-semialdehyde dehydrogenase, EC 1.2.1.11
   L-Aspartate 4-semialdehyde + NADP+ + phosphate <=> 4-Phospho-L-aspartate + H+ + NADPH  (cytosol)
   Genes: 1116187.3.2953_2.peg or 1116187.3.4096_2.peg
   MetaNetX MNXR832

4. choline dehydrogenase, EC 1.1.1.-, 1.1.1.1
   Choline + NAD+ => betaine aldehyde + H+ + NADH  (cytosol)
   Genes: ECP030481611_RS03895
   Rhea 33054; KEGG R08557; MetaNetX MNXR96697

5. betaine-aldehyde dehydrogenase, EC 1.2.1.8
   betaine aldehyde + H2O + NAD+ => glycine betaine + 2 H+ + NADH  (cytosol)
   Genes: ECP030481611_RS03900
   Rhea 15308; KEGG R02565; MetaNetX MNXR96237

6. betaine-aldehyde dehydrogenase, EC 1.2.1.8
   betaine aldehyde + H2O + NADP+ => glycine betaine + 2 H+ + NADPH  (cytosol)
   Genes: ECP030481611_RS03900
   Rhea 30070; KEGG R02566; MetaNetX MNXR96238

7. homoserine dehydrogenase (NADH), EC 1.1.1.3
   L-homoserine + NAD+ <=> L-Aspartate 4-semialdehyde + H+ + NADH  (cytosol)
   Genes: 1116187.3.4619_1.peg or 1116187.3.5200_1.peg
   MetaNetX MNXR3044

8. homoserine dehydrogenase (NADPH), EC 1.1.1.3
   L-homoserine + NADP+ <=> L-Aspartate 4-semialdehyde + H+ + NADPH  (cytosol)
   Genes: 1116187.3.4619.peg or 1116187.3.5200.peg
   MetaNetX MNXR3045

9. homoserine kinase, EC 2.7.1.39
   ATP + L-homoserine => ADP + H+ + O-phosphonato-L-homoserine(2-)  (cytosol)
   Genes: 1116187.3.5201_6.peg
   Rhea 13988; KEGG R01771; MetaNetX MNXR100737

10. Threonine Synthase, EC 4.2.3.1
   H2O + O-phosphonato-L-homoserine(2-) => phosphate + L-threonine  (cytosol)
   Genes: 1116187.3.5202.peg
   KEGG R01466; MetaNetX MNXR104846

11. Threonine aldolase
   L-threonine => Acetaldehyde + Glycine  (cytosol)
   Genes: 1116187.3.1315.peg

12. glycine-cleavage complex, EC 1.4.4.2
   Glycine + H+ + Lipoylprotein => S-Aminomethyldihydrolipoylprotein + CO2  (cytosol)
   Genes: ECP030481611_RS18345
   MetaNetX MNXR55549

13. glycine cleavage complex, EC 2.1.2.10
   S-Aminomethyldihydrolipoylprotein + 5,6,7,8-Tetrahydrofolate => Dihydrolipolprotein + 5,10-Methylenetetrahydrofolate + Ammonium  (cytosol)
   Genes: ECP030481611_RS18350 and ECP030481611_RS18355
   MetaNetX MNXR82977

14. glycine-cleavage complex, EC 1.8.1.4
   Dihydrolipolprotein + NAD+ => H+ + Lipoylprotein + NADH  (cytosol)
   Genes: ECP030481611_RS02730 or (ECP030481611_RS18345 and ECP030481611_RS18350) or (unknown gene and ECP030481611_RS18350 and unknown gene)
   MetaNetX MNXR2572

15. Glycine Hydroxymethyltransferase, Reversible, EC 2.1.2.1
   L-serine + 5,6,7,8-Tetrahydrofolate <=> Glycine + H2O + 5,10-Methylenetetrahydrofolate  (cytosol)
   Genes: 1116187.3.3171.peg
   Rhea 15484; KEGG R00945; MetaNetX MNXR100142

16. glycine C-acetyltransferase, EC 2.3.1.29
   Acetyl-CoA + Glycine <=> L-2-amino-3-oxobutanoic acid + CoA  (cytosol)
   Genes: 1116187.3.3685_5.peg or 1116187.3.4290_4.peg
   MetaNetX MNXR69171

17. L-threonine dehydrogenase, EC 1.1.1.103
   NAD+ + L-threonine => L-2-amino-3-oxobutanoic acid + H+ + NADH  (cytosol)
   Genes: 1116187.3.4289.peg
   MetaNetX MNXR69968

18. L-Threonine Deaminase, EC 4.3.1.19
   L-threonine => 2-Oxobutanoate + Ammonium  (cytosol)
   Genes: 1116187.3.3825_2.peg or 1116187.3.4442_3.peg
   KEGG R00996; MetaNetX MNXR104714

19. 3-Phospho-D-glycerateNAD+ 2-oxidoreductase, EC 1.1.1.95
   3-Phospho-D-glycerate + NAD+ <=> 3-phosphonatooxypyruvate(3-) + H+ + NADH  (cytosol)
   Genes: 1116187.3.1549.peg
   MetaNetX MNXR4184

20. Phosphoserine Transaminase, EC 2.6.1.52
   3-phosphonatooxypyruvate(3-) + L-glutamate => 2-Oxoglutarate + O-Phospho-L-serine  (cytosol)
   Genes: 1116187.3.1353_2.peg
   Rhea 14332; KEGG R04173; MetaNetX MNXR103225

21. Phosphoserine Phosphatase (L-Serine), EC 3.1.3.3
   H2O + O-Phospho-L-serine => phosphate + L-serine  (cytosol)
   Genes: 1116187.3.3181_6.peg or 1116187.3.5183_4.peg
   Rhea 21211; KEGG R00582; MetaNetX MNXR103260

22. d_Serine deaminase, EC 4.3.1.18
   D-serine => Ammonium + Pyruvate  (cytosol)
   Genes: ECP030481611_RS15315
   MetaNetX MNXR84189

Subsystem: Glycine, serine, alanine, and threonine metabolism